PneurophiliaMK1 (maureencarey/paradigm): Pentose phosphate pathway
Organism: an organism or community that the file does not name
7 reactions and 6 genes.
The model file names no subsystems; reactions are grouped by the subsystem or pathway that their identifiers have in BiGG, VMH, KEGG or MetaCyc, so a group may be only a fragment of its pathway.

- Alpha-D-Ribose 5-phosphate + D-Xylulose 5-phosphate -> Glyceraldehyde 3-phosphate + Sedoheptulose 7-phosphate in the cytosol. Transketolase (EC 2.2.1.1), encoded by M153_110006077-t31_1-p1 or M153_2350009056-t31_1-p1.
- ATP + Sedoheptulose 7-phosphate -> ADP + H+ + Sedoheptulose 1,7-bisphosphate in the cytosol. Phosphofructokinase (s7p) (EC 2.7.1.11), encoded by (M153_3910005435-t31_1-p1 and M153_3910005435-t31_1-p1) or M153_3910005435-t31_1-p1.
- D-Glucose 6-phosphate + NADP+ -> 6-phospho-D-glucono-1,5-lactone + H+ + NADPH in the cytosol. Glucose 6-phosphate dehydrogenase (EC 1.1.1.49, 1.1.1.363), encoded by M153_15800001114-t31_1-p1.
- 6-phospho-D-glucono-1,5-lactone + H2O -> 6-Phospho-D-gluconate + H+ in the cytosol. 6-phosphogluconolactonase (EC 3.1.1.31), encoded by M153_2590009013-t31_1-p1.
- 6-Phospho-D-gluconate + NADP+ -> CO2 + NADPH + D-Ribulose 5-phosphate in the cytosol. Phosphogluconate dehydrogenase (EC 1.1.1.44, 1.1.1.351), encoded by M153_15140001179-t31_1-p1.
- D-Erythrose 4-phosphate + D-Xylulose 5-phosphate -> D-Fructose 6-phosphate + Glyceraldehyde 3-phosphate in the cytosol. Transketolase (EC 2.2.1.1), encoded by M153_110006077-t31_1-p1 or M153_2350009056-t31_1-p1.
- Beta D glucose 6 phosphate + NADP+ -> 6-phospho-D-glucono-1,5-lactone + H+ + NADPH in the cytosol. Beta-D-Glucose-6-phosphate NADP+ 1-oxoreductase (EC 1.1.1.49, 1.1.1.363), encoded by M153_15800001114-t31_1-p1.

Genes: M153_110006077-t31_1-p1, M153_2350009056-t31_1-p1, M153_15800001114-t31_1-p1, M153_15140001179-t31_1-p1, M153_2590009013-t31_1-p1, M153_3910005435-t31_1-p1